# Vitamin B6 metabolism - Cellvibrio sp. PSBB023
KEGG pathway ceb00750
Organism: Cellvibrio sp. PSBB023 (Prokaryotes > Bacteria > other Gammaproteobacteria > Cellvibrio)
Genes are placed on KEGG's reference pathway by orthology. The organism may not use every step.
Class: Metabolism > Metabolism of cofactors and vitamins

## Pyridoxal phosphate biosynthesis, erythrose-4P => pyridoxal-P (module M00124, partly present)
1. D-Erythrose 4-phosphate <=> 4-Phospho-D-erythronate. Reaction R01825. No gene is listed for this step.
2. 4-Phospho-D-erythronate <=> 2-Oxo-3-hydroxy-4-phosphobutanoate. 4-Phospho-D-erythronate + NAD+ <=> 2-Oxo-3-hydroxy-4-phosphobutanoate + NADH + H+ (R04210, EC 1.1.1.290). Catalysed by erythronate-4-phosphate dehydrogenase: B0D95_02590.
3. 2-Oxo-3-hydroxy-4-phosphobutanoate <=> O-Phospho-4-hydroxy-L-threonine. O-Phospho-4-hydroxy-L-threonine + 2-Oxoglutarate <=> 2-Oxo-3-hydroxy-4-phosphobutanoate + L-Glutamate (R05085, EC 2.6.1.52). Catalysed by phosphoserine aminotransferase: B0D95_07905.
4. O-Phospho-4-hydroxy-L-threonine => 2-Amino-3-oxo-4-phosphonooxybutyrate. O-Phospho-4-hydroxy-L-threonine + NAD+ <=> 2-Amino-3-oxo-4-phosphonooxybutyrate + NADH + H+ (R05681, EC 1.1.1.262). Catalysed by 4-hydroxythreonine-4-phosphate dehydrogenase: B0D95_11125.
5. 2-Amino-3-oxo-4-phosphonooxybutyrate => 3-Amino-2-oxopropyl phosphate. 2-Amino-3-oxo-4-phosphonooxybutyrate <=> 3-Amino-2-oxopropyl phosphate + CO2 (R07406, EC 1.1.1.262). Catalysed by 4-hydroxythreonine-4-phosphate dehydrogenase: B0D95_11125.
6. 3-Amino-2-oxopropyl phosphate => Pyridoxine phosphate. 3-Amino-2-oxopropyl phosphate + 1-Deoxy-D-xylulose 5-phosphate <=> Pyridoxine phosphate + Orthophosphate + 2 H2O (R05838, EC 2.6.99.2). Catalysed by pyridoxine 5-phosphate synthase: B0D95_04290.
7. Pyridoxine phosphate => Pyridoxal phosphate. Pyridoxine phosphate + Oxygen <=> Hydrogen peroxide + Pyridoxal phosphate (R00278, EC 1.4.3.5). Catalysed by pyridoxamine 5'-phosphate oxidase: B0D95_01820.

## Further reactions
- O-Phospho-4-hydroxy-L-threonine => 4-Hydroxy-L-threonine. O-Phospho-4-hydroxy-L-threonine + H2O <=> 4-Hydroxy-L-threonine + Orthophosphate (R05086, EC 4.2.3.1). Catalysed by threonine synthase: B0D95_07405.
- Pyridoxine <=> Pyridoxal. Pyridoxine + Oxygen <=> Pyridoxal + Hydrogen peroxide (R01711, EC 1.4.3.5). Catalysed by pyridoxamine 5'-phosphate oxidase: B0D95_01820.
- Pyridoxamine phosphate => Pyridoxal phosphate. Pyridoxamine phosphate + H2O + Oxygen <=> Pyridoxal phosphate + Ammonia + Hydrogen peroxide (R00277, EC 1.4.3.5). Catalysed by pyridoxamine 5'-phosphate oxidase: B0D95_01820.
- Pyridoxamine <=> Pyridoxal. Pyridoxamine + H2O + Oxygen <=> Pyridoxal + Ammonia + Hydrogen peroxide (R01710, EC 1.4.3.5). Catalysed by pyridoxamine 5'-phosphate oxidase: B0D95_01820.
